487514.18 (emmamglass/ProbioticsAndWomensHealth): Polyketide sugar unit biosynthesis
Organism: Mycobacterium kyorinense
3 reactions and 2 genes.
The model file names no subsystems; reactions are grouped by the subsystem or pathway that their identifiers have in BiGG, VMH, KEGG or MetaCyc, so a group may be only a fragment of its pathway.
Gene identifiers with a prefix, such as she:Shewmr4_1321, appear to be sequence matches in KEGG and can belong to other species.

reaction | equation | compartment | EC | gene rule | PMID
dTDP-4-amino-4,6-dideoxy-D-glucose:2-oxoglutarate aminotransferase | dTDP-4-amino-4,6-dideoxy-D-glucose + 2-Oxoglutarate <-> L-Glutamate + dTDP-4-oxo-6-deoxy-D-glucose | cytosol | 2.6.1.33 | she:Shewmr4_1321 | -
rxn04290 | dTDP-4-oxo-6-deoxy-D-glucose -> dTDP 1-ester with (6R)-5,6-dihydro-4-hydroxy-6-methyl-5-oxo-2H-pyran + H2O | cytosol | 4.2.1.- | ag:ABV49606 | -
rxn06929 | dTDP-4-oxo-6-deoxy-D-glucose -> dTDP-3,4-dioxo-2,6-dideoxy-D-glucose + H2O | cytosol | 4.2.1.-, 4.2.1.159 | ag:ABV49606 | -